29391.22 (emmamglass/Bacterial_Pathogens_GENRE_Database): Valine, leucine and isoleucine degradation
Organism: Gemella morbillorum
10 reactions and 6 genes.
The model file names no subsystems; reactions are grouped by the subsystem or pathway that their identifiers have in BiGG, VMH, KEGG or MetaCyc, so a group may be only a fragment of its pathway.
Identifiers like gmo:NCTC11323_00707 are KEGG genes, often of other species, which seem to stand in for this genome's matching genes.

- L-Valine + 2-Oxoglutarate ⇌ 3-Methyl-2-oxobutanoate + L-Glutamate in the cytosol. Valine Transaminase (EC 2.6.1.42, 2.6.1.6), encoded by gmo:NCTC11323_00707.
- 2-Oxoglutarate + L-Isoleucine ⇌ 3MOP + L-Glutamate in the cytosol. Isoleucine Transaminase (EC 2.6.1.42), encoded by gmo:NCTC11323_00707.
- L-Leucine + 2-Oxoglutarate ⇌ 4MOP + L-Glutamate in the cytosol. BRANCHED-CHAINAMINOTRANSFERLEU-RXN (EC 2.6.1.42, 2.6.1.6, 2.6.1.67), encoded by gmo:NCTC11323_00707.
- (2R)-3-hydroxy-2-methylpropanoate + NAD ⇌ (2S)-2-methyl-3-oxopropanoate + NADH + H+ in the cytosol. 3-Hydroxy-2-methylpropanoate:NAD+ oxidoreductase (EC 1.1.1.31, 1.1.1.35), encoded by gmo:NCTC11323_00291.
- 3-Oxo-2-methylpropanoate + H2O + NAD ⇌ Methylmalonate + NADH + 2 H+ in the cytosol. (S)-Methylmalonate semialdehyde:NAD+ oxidoreductase (EC 1.2.1.3), encoded by gmo:NCTC11323_00755.
- L-methylmalonyl-CoA ⇌ Succinyl-CoA in the cytosol. (R)-Methylmalonyl-Coa Coa-Carbonylmutase (EC 5.4.99.2), encoded by lis:LIL_20263.
- Methacrylyl-CoA + H2O ⇌ (S)-3-Hydroxyisobutyryl-CoA in the cytosol. (S)-3-Hydroxyisobutyryl-CoA hydro-lyase (EC 4.2.1.17), encoded by dex:HWD60_13890.
- Dimethylacryloyl-CoA + H2O ⇌ 3-Hydroxyisovaleryl-CoA in the cytosol. Enoyl-Coa Hydratase, 3-Hydroxyisovaleryl-Coa Forming (EC 4.2.1.17), encoded by dex:HWD60_13890.
- 2-methyl-3-hydroxy-butyryl-CoA ⇌ Tiglyl-CoA + H2O in the cytosol. Unsaturated Acyl-Coa Hydratase (EC 4.2.1.17), encoded by dex:HWD60_13890.
- L-methylmalonyl-CoA ⇌ D-methylmalonyl-CoA in the cytosol. Methylmalonyl-Coa Epimerase (EC 5.1.99.1), encoded by rba:RB3774.

Genes: gmo:NCTC11323_00707, gmo:NCTC11323_00291, gmo:NCTC11323_00755, lis:LIL_20263, dex:HWD60_13890, rba:RB3774